One subsystem of iCN718 strain model 470.1869, a genome-scale metabolic model of Acinetobacter baumannii strain 470.1869: 3 reactions and 6 genes.

1. L-glutamate transport via ABC system, EC 3.6.3.21
   ATP C10H12N5O13P3 [cytosol] + L-Glutamate [extracellular space] + H2O [cytosol] -> ADP C10H12N5O10P2 [cytosol] + L-Glutamate [cytosol] + H+ [cytosol] + Phosphate [cytosol]
   Genes: artP and ABAYE2160 and ABAYE2161 and ABAYE2159

2. Intracellular transport
   L-Glutamate [cytosol] -> L-Glutamate [endoplasmic reticulum]

3. Na+/glutamate symport
   L-Glutamate [extracellular space] + Sodium [extracellular space] -> L-Glutamate [cytosol] + Sodium [cytosol]
   Genes: ABAYE1309 or ABAYE2187

Subsystem: GLU transport